Lactobacillus jensenii IM18-1 (Tjmoutinho/Lactobacillus): alpha-Linolenic acid metabolism
Organism: Lactobacillus jensenii
3 reactions and 1 gene.
The model file names no subsystems; reactions are grouped by the subsystem or pathway that their identifiers have in BiGG, VMH, KEGG or MetaCyc, so a group may be only a fragment of its pathway.

- NAD + 3-Hydroxy-OPC8-CoA <=> NADH + H+ + 3-Oxo-OPC8-CoA in the cytosol. rxn07680 (EC 1.1.1.211, 1.1.1.35), encoded by 1434653_._3_._peg_._553.
- NAD + 3-Hydroxy-OPC4-CoA <=> NADH + H+ + 3-Oxo-OPC4-CoA in the cytosol. rxn07688 (EC 1.1.1.211, 1.1.1.35), encoded by 1434653_._3_._peg_._553.
- NAD + 3-Hydroxy-OPC6-CoA <=> NADH + H+ + 3-Oxo-OPC6-CoA in the cytosol. rxn07684 (EC 1.1.1.211, 1.1.1.35), encoded by 1434653_._3_._peg_._553.